Cardiolipin Biosynthesis CL(i-14:0/i-13:0/i-18:0/a-17:0) (SMP0062188, PW063140)

Organism: Homo sapiens
Category: Disease

Description
Cardiolipin (CL) is an important component of the inner mitochondrial membrane where it constitutes about 20% of the total lipid composition. It is essential for the optimal function of numerous enzymes that are involved in mitochondrial energy metabolism. (Wikipedia) Cardiolipin biosynthesis occurs mainly in the mitochondria, but there also exists an alternative synthesis route for CDP-diacylglycerol that takes place in the endoplasmic reticulum. This second route may supplement this pathway. All membrane-localized enzymes are coloured dark green in the image. First, dihydroxyacetone phosphate (or glycerone phosphate) from glycolysis is used by the cytosolic enzyme glycerol-3-phosphate dehydrogenase [NAD(+)] to synthesize sn-glycerol 3-phosphate. Second, the mitochondrial outer membrane enzyme glycerol-3-phosphate acyltransferase esterifies an acyl-group to the sn-1 position of sn-glycerol 3-phosphate to form 1-acyl-sn-glycerol 3-phosphate (lysophosphatidic acid or LPA). Third, the enzyme 1-acyl-sn-glycerol-3-phosphate acyltransferase converts LPA into phosphatidic acid (PA or 1,2-diacyl-sn-glycerol 3-phosphate) by esterifying an acyl-group to the sn-2 position of the glycerol backbone. PA is then transferred to the inner mitochondrial membrane to continue cardiolipin synthesis. Fourth, magnesium-dependent phosphatidate cytidylyltransferase catalyzes the conversion of PA into CDP-diacylglycerol. Fifth, CDP-diacylglycerol--glycerol-3-phosphate 3-phosphatidyltransferase synthesizes phosphatidylglycerophosphate (PGP). Sixth, phosphatidylglycerophosphatase and protein-tyrosine phosphatase dephosphorylates PGP to form phosphatidylglycerol (PG). Last, cardiolipin synthase catalyzes the synthesis of cardiolipin by transferring a phosphatidyl group from a second CDP-diacylglycerol to PG. It requires a divalent metal cation cofactor. Newly synthesized cardiolipins undergo remodeling, a process carried out by the enzyme tafazzin. A mutated tafazzin gene disrupts this post-synthetic remodeling and causes Barth syndrome (BTHS), an X-linked human disease (PMID: 16973164). BTHS patients seem to lack acyl specificity and consequently, many potential cardiolipin species can exist (PMID: 16226238).

Steps
1. NADH + Dihydroxyacetone phosphate + Hydrogen Ion => NAD + Glycerol 3-phosphate; enzyme: Glycerol-3-phosphate dehydrogenase [NAD(+)], cytoplasmic (GPD1)
2. Isotetradecanoyl-CoA + Glycerol 3-phosphate => Coenzyme A + LPA(i-14:0/0:0); enzyme: Glycerol-3-phosphate acyltransferase 1, mitochondrial (GPAM)
3. LPA(i-14:0/0:0) + Isotridecanoyl-CoA => PA(i-14:0/i-13:0) + Coenzyme A; enzyme: 1-acyl-sn-glycerol-3-phosphate acyltransferase epsilon (AGPAT5)
4. PA(i-14:0/i-13:0) + Cytidine triphosphate => CDP-DG(i-14:0/i-13:0) + Pyrophosphate; enzyme: Phosphatidate cytidylyltransferase 2 (CDS2); EC 2.7.7.41
5. CDP-DG(i-14:0/i-13:0) + Glycerol 3-phosphate => Cytidine monophosphate + PGP(i-14:0/i-13:0); enzyme: CDP-diacylglycerol--glycerol-3-phosphate 3-phosphatidyltransferase, mitochondrial (PGS1); EC 2.7.8.5
6. Water + PGP(i-14:0/i-13:0) => PG(i-14:0/i-13:0) + Phosphate; enzyme: Phosphatidylglycerophosphatase and protein-tyrosine phosphatase 1 (PTPMT1)
7. PG(i-14:0/i-13:0) + CDP-DG(i-18:0/a-17:0) => Cytidine monophosphate + CL(i-14:0/i-13:0/i-18:0/a-17:0); enzyme: Cardiolipin synthase (CRLS1)

Linked pathways
Glycolysis via Dihydroxyacetone phosphate

Proteins
Phosphatidate cytidylyltransferase 2 (CDS2, O95674); Cardiolipin synthase (CRLS1, Q9UJA2); CDP-diacylglycerol--glycerol-3-phosphate 3-phosphatidyltransferase, mitochondrial (PGS1, Q32NB8); Glycerol-3-phosphate acyltransferase 1, mitochondrial (GPAM, Q9HCL2); Glycerol-3-phosphate dehydrogenase [NAD(+)], cytoplasmic (GPD1, P21695); Phosphatidylglycerophosphatase and protein-tyrosine phosphatase 1 (PTPMT1, Q8WUK0); 1-acyl-sn-glycerol-3-phosphate acyltransferase epsilon (AGPAT5, Q9NUQ2)

Metabolites
CDP-DG(i-14:0/i-13:0); CDP-DG(i-18:0/a-17:0); CL(i-14:0/i-13:0/i-18:0/a-17:0); Coenzyme A; Cytidine monophosphate; Cytidine triphosphate; Dihydroxyacetone phosphate; Glycerol 3-phosphate; Hydrogen Ion; Isotetradecanoyl-CoA; Isotridecanoyl-CoA; LPA(i-14:0/0:0); NAD; NADH; PA(i-14:0/i-13:0); PG(i-14:0/i-13:0); PGP(i-14:0/i-13:0); Phosphate; Pyrophosphate; Water

References
PMID 16678169, PMID 21173190, PMID 22409430, PMID 18238778, PMID 16460752, PMID 24549054, PMID 7772607, PMID 14702039, PMID 17974005